A KEGG organism pathway
Organism: Enterobacteriaceae bacterium S05 (Prokaryotes > Bacteria > Enterobacteria > unclassified Enterobacteriaceae) (part 6 of 11)
The steps and any description are KEGG's general ones. This genome's genes are matched to them by orthology.

Reaction sequence 80:
Step 1: Starch <=> D-Glucose 1-phosphate. Starch + Orthophosphate <=> Amylose + D-Glucose 1-phosphate (R02111, EC 2.4.1.1). Catalysed by glycogen phosphorylase: CUC76_06310, CUC76_17295, CUC76_17325; 4-alpha-glucanotransferase: CUC76_17330; pullulanase: CUC76_10820.
Step 2: D-Glucose 1-phosphate <=> D-Glucose 6-phosphate (R08639, EC 5.4.2.2). Catalysed by phosphoglucomutase: CUC76_07805.

Reaction sequence 81:
Step 1: L-Proline <=> (S)-1-Pyrroline-5-carboxylate. L-Proline + Quinone <=> (S)-1-Pyrroline-5-carboxylate + Hydroquinone (R01253, EC 1.5.5.2). Catalysed by RHH-type transcriptional regulator, proline utilization regulon repressor / proline dehydrogenase / delta 1-pyrroline-5-carboxylate dehydrogenase: putA (CUC76_06050).
Step 2: (S)-1-Pyrroline-5-carboxylate <=> L-Glutamate 5-semialdehyde. L-Glutamate 5-semialdehyde <=> (S)-1-Pyrroline-5-carboxylate + H2O (R03314). Non-enzymatic.
Step 3: L-Glutamate 5-semialdehyde <=> L-Glutamate. L-Glutamate 5-semialdehyde + NADP+ + H2O <=> L-Glutamate + NADPH + H+ (R13148, EC 1.2.1.88). Catalysed by RHH-type transcriptional regulator, proline utilization regulon repressor / proline dehydrogenase / delta 1-pyrroline-5-carboxylate dehydrogenase: putA.

Reaction sequence 82:
Step 1: UDP-glucose <=> UDP-glucuronate. UDP-glucose + H2O + 2 NAD+ <=> UDP-glucuronate + 2 NADH + 2 H+ (R00286, EC 1.1.1.22). Catalysed by UDPglucose 6-dehydrogenase: CUC76_23980.
Step 2: UDP-glucuronate <=> UDP-D-galacturonate (R01385, EC 5.1.3.6). Catalysed by UDP-glucuronate 4-epimerase: CUC76_23985.

Reaction sequence 83:
Step 1: UDP-N-acetyl-alpha-D-glucosamine <=> UDP-N-acetyl-D-mannosamine (R00420, EC 5.1.3.14). Catalysed by UDP-N-acetylglucosamine 2-epimerase (non-hydrolysing): CUC76_14680.
Step 2: UDP-N-acetyl-D-mannosamine <=> UDP-N-acetyl-D-mannosaminouronate. UDP-N-acetyl-D-mannosamine + 2 NAD+ + H2O <=> UDP-N-acetyl-D-mannosaminouronate + 2 NADH + 2 H+ (R03317, EC 1.1.1.336). Catalysed by UDP-N-acetyl-D-mannosaminuronic acid dehydrogenase: CUC76_14675.

Reaction sequence 84:
Step 1: Uroporphyrinogen III <=> Precorrin 2. Reaction R03194 (cobA, CUC76_14600), as in step 6 of reaction sequence 25.
Step 2: Precorrin 2 <=> Sirohydrochlorin. Reaction R03947 (cobA), as in step 7 of reaction sequence 25.
Step 3: Sirohydrochlorin <=> Cobalt-sirohydrochlorin. Sirohydrochlorin + Cobalt ion <=> Cobalt-sirohydrochlorin + 2 H+ (R05807, EC 4.99.1.3). Catalysed by sirohydrochlorin cobaltochelatase: CUC76_20360.
Step 4: Cobalt-sirohydrochlorin <=> Cobalt-factor III. Cobalt-sirohydrochlorin + S-Adenosyl-L-methionine <=> Cobalt-factor III + S-Adenosyl-L-homocysteine (R05808, EC 2.1.1.151). Catalysed by precorrin-2/cobalt-factor-2 C20-methyltransferase: CUC76_20365.
Step 5: Cobalt-factor III <=> Cobalt-precorrin 4. S-Adenosyl-L-methionine + Cobalt-factor III + Reduced acceptor <=> S-Adenosyl-L-homocysteine + Cobalt-precorrin 4 + Acceptor (R11580, EC 2.1.1.272). Catalysed by precorrin-3B C17-methyltransferase / cobalt-factor III methyltransferase: cobJ (CUC76_20350).
Step 6: Cobalt-precorrin 4 <=> Cobalt-precorrin 5A. Cobalt-precorrin 4 + S-Adenosyl-L-methionine <=> Cobalt-precorrin 5A + S-Adenosyl-L-homocysteine (R05810, EC 2.1.1.271). Catalysed by precorrin-4/cobalt-precorrin-4 C11-methyltransferase: cbiF (CUC76_20340).
Step 7: Cobalt-precorrin 5A <=> Cobalt-precorrin 5B. Cobalt-precorrin 5A + H2O <=> Cobalt-precorrin 5B + Acetaldehyde (R07772, EC 3.7.1.12). Catalysed by cobalt-precorrin 5A hydrolase: CUC76_20345.
Step 8: Cobalt-precorrin 5B <=> Cobalt-precorrin 6. Cobalt-precorrin 5B + S-Adenosyl-L-methionine <=> Cobalt-precorrin 6 + S-Adenosyl-L-homocysteine (R07773, EC 2.1.1.195). Catalysed by cobalt-precorrin-5B (C1)-methyltransferase: cbiD (CUC76_20325).
Step 9: Cobalt-precorrin 6 <=> Cobalt-dihydro-precorrin 6. Cobalt-precorrin 6 + NADH + H+ <=> Cobalt-dihydro-precorrin 6 + NAD+ (R05812, EC 1.3.1.106). Catalysed by precorrin-6A/cobalt-precorrin-6A reductase: CUC76_20355.
Step 10: Cobalt-dihydro-precorrin 6 <=> Cobalt-precorrin 7. Cobalt-dihydro-precorrin 6 + S-Adenosyl-L-methionine <=> Cobalt-precorrin 7 + S-Adenosyl-L-homocysteine + CO2 (R07774, EC 2.1.1.196). Catalysed by cobalt-precorrin-6B (C15)-methyltransferase: CUC76_20335.
Step 11: Cobalt-precorrin 7 <=> Cobalt-precorrin 8. Cobalt-precorrin 7 + S-Adenosyl-L-methionine <=> Cobalt-precorrin 8 + S-Adenosyl-L-homocysteine (R07775, EC 2.1.1.289). Catalysed by cobalt-precorrin-7 (C5)-methyltransferase: CUC76_20330.
Step 12: Cobalt-precorrin 8 <=> Cobyrinate (R05814, EC 5.4.99.60). Catalysed by precorrin-8X/cobalt-precorrin-8 methylmutase: CUC76_20320.
Step 13: Cobyrinate <=> Cob(II)yrinate a,c diamide. Cobyrinate + 2 L-Glutamine + 2 ATP + 2 H2O <=> Cob(II)yrinate a,c diamide + 2 L-Glutamate + 2 ADP + 2 Orthophosphate (R05815, EC 6.3.5.11). Catalysed by cobyrinic acid a,c-diamide synthase: CUC76_20310.

Reaction sequence 85 (genes listed for only part of it):
Step 1: Acetyl-CoA <=> Pyruvate. Reaction R01196 (nifJ), as in the alternative to steps 1-3 of reaction sequence 62. Alternatively: Reaction R10866 (nifJ), as in the alternative to steps 1-3 of reaction sequence 62.
Step 2: Pyruvate <=> Phosphoenolpyruvate. ATP + Pyruvate + H2O <=> AMP + Phosphoenolpyruvate + Orthophosphate (R00199, EC 2.7.9.2). Catalysed by pyruvate, water dikinase: CUC76_00175.
Step 3: Phosphoenolpyruvate <=> Oxaloacetate. Orthophosphate + Oxaloacetate <=> H2O + Phosphoenolpyruvate + CO2 (R00345, EC 4.1.1.31). Catalysed by phosphoenolpyruvate carboxylase: CUC76_14895.
Step 4: Oxaloacetate <=> (S)-Malate. Reaction R00342 (CUC76_18090), as in step 10 of reaction sequence 4.
Step 5: (S)-Malate <=> Fumarate. Reaction R01082 (CUC76_00330, CUC76_03270, CUC76_03435, fumC), as in step 9 of reaction sequence 4.
Step 6: Fumarate <=> Succinate. Reaction R02164 (CUC76_07695, sdhB, sdhC, sdhD, CUC76_13305, CUC76_13310, CUC76_13315, CUC76_13320), as in step 8 of reaction sequence 4. Alternatively: Succinate + NAD+ <=> Fumarate + NADH + H+ (R00402, EC 1.3.1.6). Catalysed by fumarate reductase (NADH): CUC76_03255.
Step 7: Succinate <=> Succinyl-CoA. Reaction R00405 (CUC76_07670, CUC76_07675), as in step 7 of reaction sequence 4.
Step 8: Succinyl-CoA <=> 2-Oxoglutarate. Reaction R01197. No gene is listed for this step.
Step 9: 2-Oxoglutarate <=> Isocitrate. Reaction R00267 (CUC76_05535), as in step 3 of reaction sequence 4.
Step 10: Isocitrate <=> cis-Aconitate. Reaction R01900 (acnA, acnB), as in step 2 of reaction sequence 4.
Step 11: cis-Aconitate <=> Citrate. Reaction R01325 (acnA, acnB), as in step 2 of reaction sequence 4.
Step 12: Citrate <=> (3S)-Citryl-CoA. Reaction R01322. No gene is listed for this step.
Step 13: (3S)-Citryl-CoA <=> Oxaloacetate + Acetyl-CoA. Reaction R00354. No gene is listed for this step.

Reaction sequence 86 (genes listed for only part of it):
Step 1: CO2 + D-Ribulose 1,5-bisphosphate <=> 3-Phospho-D-glycerate. Reaction R00024. No gene is listed for this step.
Step 2: 3-Phospho-D-glycerate <=> 3-Phospho-D-glyceroyl phosphate. Reaction R01512 (pgk), as in step 7 of reaction sequence 12.
Step 3: 3-Phospho-D-glyceroyl phosphate <=> D-Glyceraldehyde 3-phosphate. Reaction R01061 (gap, CUC76_04715), as in step 6 of reaction sequence 12.
Step 4: D-Glyceraldehyde 3-phosphate <=> Glycerone phosphate. Reaction R01015 (CUC76_16115), as in step 5 of reaction sequence 12.
Step 5: D-Glyceraldehyde 3-phosphate + Glycerone phosphate <=> D-Fructose 1,6-bisphosphate. Reaction R01068 (fba, CUC76_15150, CUC76_19520, CUC76_23735), as in step 4 of reaction sequence 12.
Step 6: D-Fructose 1,6-bisphosphate <=> D-Fructose 6-phosphate. Reaction R00762 (glpX, CUC76_12930), as in step 8 of reaction sequence 23.
Step 7: D-Fructose 6-phosphate + D-Glyceraldehyde 3-phosphate <=> D-Erythrose 4-phosphate + D-Xylulose 5-phosphate. Reaction R01067 (CUC76_07195, CUC76_07200, CUC76_08405, CUC76_08410, tkt), as in step 8 of reaction sequence 6.
Step 8: D-Erythrose 4-phosphate + Glycerone phosphate <=> Sedoheptulose 1,7-bisphosphate. Sedoheptulose 1,7-bisphosphate <=> Glycerone phosphate + D-Erythrose 4-phosphate (R01829, EC 4.1.2.13). Catalysed by fructose-bisphosphate aldolase, class II: fba, CUC76_15150, CUC76_19520; fructose-bisphosphate aldolase, class I: CUC76_23735.
Step 9: From the product of step 7: D-Erythrose 4-phosphate + D-Fructose 6-phosphate <=> Sedoheptulose 7-phosphate + D-Glyceraldehyde 3-phosphate. Reaction R08575 (tal), as in step 7 of reaction sequence 6.
Step 10: From the product of step 8: Sedoheptulose 1,7-bisphosphate <=> Sedoheptulose 7-phosphate. Reaction R01845. No gene is listed for this step.
Step 11: Sedoheptulose 7-phosphate + D-Glyceraldehyde 3-phosphate <=> D-Ribose 5-phosphate + D-Xylulose 5-phosphate. Reaction R01641 (CUC76_07195, CUC76_07200, CUC76_08405, CUC76_08410, tkt), as in step 6 of reaction sequence 6.
Step 12: D-Ribose 5-phosphate <=> D-Ribulose 5-phosphate. Reaction R01056 (CUC76_19545), as in step 5 of reaction sequence 6.
Step 13: From the product of step 11: D-Xylulose 5-phosphate <=> D-Ribulose 5-phosphate. Reaction R01529 (CUC76_17480), as in step 4 of reaction sequence 6.
Step 14: D-Ribulose 5-phosphate <=> D-Ribulose 1,5-bisphosphate. ATP + D-Ribulose 5-phosphate <=> ADP + D-Ribulose 1,5-bisphosphate (R01523, EC 2.7.1.19). Catalysed by phosphoribulokinase: CUC76_17565.

Reaction sequence 87:
Step 1: Phenylacetic acid <=> Phenylacetyl-CoA. ATP + Phenylacetic acid + CoA <=> AMP + Diphosphate + Phenylacetyl-CoA (R02539, EC 6.2.1.30). Catalysed by phenylacetate-CoA ligase: paaF (CUC76_03655).
Step 2: Phenylacetyl-CoA <=> 2-(1,2-Epoxy-1,2-dihydrophenyl)acetyl-CoA. Phenylacetyl-CoA + Oxygen + NADPH + H+ <=> 2-(1,2-Epoxy-1,2-dihydrophenyl)acetyl-CoA + H2O + NADP+ (R09838, EC 1.14.13.149). Catalysed by ring-1,2-phenylacetyl-CoA epoxidase subunit PaaA: CUC76_03705; ring-1,2-phenylacetyl-CoA epoxidase subunit PaaB: CUC76_03700; ring-1,2-phenylacetyl-CoA epoxidase subunit PaaC: paaI (CUC76_03695); ring-1,2-phenylacetyl-CoA epoxidase subunit PaaD: paaJ (CUC76_03690).
Step 3: 2-(1,2-Epoxy-1,2-dihydrophenyl)acetyl-CoA <=> 2-Oxepin-2(3H)-ylideneacetyl-CoA (R09837, EC 5.3.3.18). Catalysed by 2-(1,2-epoxy-1,2-dihydrophenyl)acetyl-CoA isomerase: paaB (CUC76_03675).
Step 4: 2-Oxepin-2(3H)-ylideneacetyl-CoA <=> 3-Oxo-5,6-dehydrosuberyl-CoA semialdehyde. 2-Oxepin-2(3H)-ylideneacetyl-CoA + H2O <=> 3-Oxo-5,6-dehydrosuberyl-CoA semialdehyde (R09836, EC 3.3.2.12). Catalysed by oxepin-CoA hydrolase / 3-oxo-5,6-dehydrosuberyl-CoA semialdehyde dehydrogenase: paaN (CUC76_03710).
Step 5: 3-Oxo-5,6-dehydrosuberyl-CoA semialdehyde <=> 3-Oxo-5,6-dehydrosuberyl-CoA. 3-Oxo-5,6-dehydrosuberyl-CoA semialdehyde + NADP+ + H2O <=> 3-Oxo-5,6-dehydrosuberyl-CoA + NADPH + H+ (R09820, EC 1.2.1.91). Catalysed by oxepin-CoA hydrolase / 3-oxo-5,6-dehydrosuberyl-CoA semialdehyde dehydrogenase: paaN.
Step 6: 3-Oxo-5,6-dehydrosuberyl-CoA <=> 5-Carboxy-2-pentenoyl-CoA. 3-Oxo-5,6-dehydrosuberyl-CoA + CoA <=> 5-Carboxy-2-pentenoyl-CoA + Acetyl-CoA (R09839, EC 2.3.1.223). Catalysed by 3-oxo-5,6-didehydrosuberyl-CoA/3-oxoadipyl-CoA thiolase: pcaF (CUC76_03660); 2-(1,2-epoxy-1,2-dihydrophenyl)acetyl-CoA isomerase: paaB.
Step 7: 5-Carboxy-2-pentenoyl-CoA <=> (3S)-3-Hydroxyadipyl-CoA. 5-Carboxy-2-pentenoyl-CoA + H2O <=> (3S)-3-Hydroxyadipyl-CoA (R06942, EC 4.2.1.17). Catalysed by enoyl-CoA hydratase: CUC76_03680; 3-hydroxyacyl-CoA dehydrogenase / enoyl-CoA hydratase / 3-hydroxybutyryl-CoA epimerase: CUC76_22750; 3-hydroxyacyl-CoA dehydrogenase / enoyl-CoA hydratase / 3-hydroxybutyryl-CoA epimerase / enoyl-CoA isomerase: fadB.
Step 8: (3S)-3-Hydroxyadipyl-CoA <=> 3-Oxoadipyl-CoA. (3S)-3-Hydroxyadipyl-CoA + NAD+ <=> 3-Oxoadipyl-CoA + NADH + H+ (R06941, EC 1.1.1.157, 1.1.1.35). Catalysed by 3-hydroxybutyryl-CoA dehydrogenase: CUC76_00740, CUC76_03670; 3-hydroxyacyl-CoA dehydrogenase / enoyl-CoA hydratase / 3-hydroxybutyryl-CoA epimerase: CUC76_22750; 3-hydroxyacyl-CoA dehydrogenase / enoyl-CoA hydratase / 3-hydroxybutyryl-CoA epimerase / enoyl-CoA isomerase: fadB.
Step 9: 3-Oxoadipyl-CoA <=> Succinyl-CoA. Succinyl-CoA + Acetyl-CoA <=> CoA + 3-Oxoadipyl-CoA (R00829, EC 2.3.1.16, 2.3.1.174). Catalysed by acetyl-CoA acyltransferase: fadA, fadI; 3-oxo-5,6-didehydrosuberyl-CoA/3-oxoadipyl-CoA thiolase: pcaF.

Reaction sequence 88 (genes listed for only part of it):
Step 1: Uroporphyrinogen III <=> Precorrin 2. Reaction R03194 (cobA, CUC76_14600), as in step 6 of reaction sequence 25.
Step 2: Precorrin 2 <=> Precorrin 3A. S-Adenosyl-L-methionine + Precorrin 2 <=> S-Adenosyl-L-homocysteine + Precorrin 3A + H+ (R03948, EC 2.1.1.130). Catalysed by precorrin-2/cobalt-factor-2 C20-methyltransferase: CUC76_20365.
Step 3: Precorrin 3A <=> Precorrin 3B. Reaction R05217. No gene is listed for this step.
Step 4: Precorrin 3B <=> Precorrin 4. S-Adenosyl-L-methionine + Precorrin 3B <=> S-Adenosyl-L-homocysteine + Precorrin 4 (R05180, EC 2.1.1.131). Catalysed by precorrin-3B C17-methyltransferase / cobalt-factor III methyltransferase: cobJ.
Step 5: Precorrin 4 <=> Precorrin 5. S-Adenosyl-L-methionine + Precorrin 4 <=> S-Adenosyl-L-homocysteine + Precorrin 5 (R05181, EC 2.1.1.133). Catalysed by precorrin-4/cobalt-precorrin-4 C11-methyltransferase: cbiF.
Step 6: Precorrin 5 <=> Precorrin 6X. Reaction R05219. No gene is listed for this step.
Step 7: Precorrin 6X <=> Precorrin 6Y. Precorrin 6Y + NADP+ <=> Precorrin 6X + NADPH + H+ (R05150, EC 1.3.1.54). Catalysed by precorrin-6A/cobalt-precorrin-6A reductase: CUC76_20355.
Step 8: Precorrin 6Y <=> Precorrin 8X. Reaction R05149. No gene is listed for this step.
Step 9: Precorrin 8X <=> Hydrogenobyrinate (R05177, EC 5.4.99.61). Catalysed by precorrin-8X/cobalt-precorrin-8 methylmutase: CUC76_20320.
Step 10: Hydrogenobyrinate <=> Hydrogenobyrinate a,c diamide. Hydrogenobyrinate + 2 L-Glutamine + 2 ATP + 2 H2O <=> Hydrogenobyrinate a,c diamide + 2 Orthophosphate + 2 L-Glutamate + 2 ADP (R05224, EC 6.3.5.9). Catalysed by cobyrinic acid a,c-diamide synthase: CUC76_20310.
Step 11: Hydrogenobyrinate a,c diamide <=> Cob(II)yrinate a,c diamide. Reaction R05227. No gene is listed for this step.

Reaction sequence 89 (genes listed for only part of it):
Step 1: L-Lysine <=> D-Lysine (R00460, EC 5.1.1.10). Catalysed by amino-acid racemase: CUC76_20025.
Step 2: D-Lysine <=> 6-Amino-2-oxohexanoate. Reaction R13034. No gene is listed for this step.
Step 3: 6-Amino-2-oxohexanoate <=> Delta1-Piperideine-2-carboxylate. 6-Amino-2-oxohexanoate <=> Delta1-Piperideine-2-carboxylate + H2O (R04175). Non-enzymatic.
Step 4: Delta1-Piperideine-2-carboxylate <=> L-Pipecolate. L-Pipecolate + NADP+ <=> Delta1-Piperideine-2-carboxylate + NADPH + H+ (R02203, EC 1.5.1.21). Catalysed by delta1-piperideine-2-carboxylate reductase: CUC76_11990.
Step 5: L-Pipecolate <=> (S)-2,3,4,5-Tetrahydropyridine-2-carboxylate. Reaction R08414. No gene is listed for this step.
Step 6: (S)-2,3,4,5-Tetrahydropyridine-2-carboxylate <=> L-2-Aminoadipate 6-semialdehyde. Reaction R02317. No gene is listed for this step.
Step 7: L-2-Aminoadipate 6-semialdehyde <=> L-2-Aminoadipate. Reaction R13037. No gene is listed for this step.
Step 8: L-2-Aminoadipate <=> 2-Oxoadipate. L-2-Aminoadipate + 2-Oxoglutarate <=> 2-Oxoadipate + L-Glutamate (R01939, EC 2.6.1.39). Catalysed by 2-aminoadipate transaminase: CUC76_19210.
Step 9: 2-Oxoadipate <=> (R)-2-Hydroxyglutarate. 2-Oxoadipate + Oxygen <=> (R)-2-Hydroxyglutarate + CO2 (R13011, EC 1.13.11.93). Catalysed by 2-oxoadipate dioxygenase/decarboxylase: CUC76_01375.
Step 10: (R)-2-Hydroxyglutarate <=> 2-Oxoglutarate (R13036, EC 1.1.-.-). Catalysed by (R)-2-hydroxyglutarate dehydrogenase: CUC76_00190.
Step 11: 2-Oxoglutarate <=> Succinate. Reaction R12216 (CUC76_10305), as in step 6 of reaction sequence 32.

Reaction sequence 90 (genes listed for only part of it):
Step 1: Oxaloacetate + Propanoyl-CoA <=> 2-Methylcitrate. Reaction R00931. No gene is listed for this step.
Step 2: 2-Methylcitrate <=> 2-Methyl-trans-aconitate. Reaction R11263. No gene is listed for this step.
Step 3: 2-Methyl-trans-aconitate <=> (Z)-But-2-ene-1,2,3-tricarboxylate. Reaction R11264. No gene is listed for this step.
Step 4: (Z)-But-2-ene-1,2,3-tricarboxylate <=> (2S,3R)-3-Hydroxybutane-1,2,3-tricarboxylate. (2S,3R)-3-Hydroxybutane-1,2,3-tricarboxylate <=> (Z)-But-2-ene-1,2,3-tricarboxylate + H2O (R04425, EC 4.2.1.99). Catalysed by aconitate hydratase 2 / 2-methylisocitrate dehydratase: acnB; aconitate hydratase A / 2-methylisocitrate dehydratase: acnA.
Step 5: (2S,3R)-3-Hydroxybutane-1,2,3-tricarboxylate <=> Succinate. (2S,3R)-3-Hydroxybutane-1,2,3-tricarboxylate <=> Pyruvate + Succinate (R00409, EC 4.1.3.30). Catalysed by isocitrate/methylisocitrate lyase: CUC76_14100.
Step 6: Succinate <=> Fumarate. Reaction R02164 (CUC76_07695, sdhB, sdhC, sdhD, CUC76_13305, CUC76_13310, CUC76_13315, CUC76_13320), as in step 8 of reaction sequence 4.
Step 7: Fumarate <=> (S)-Malate. Reaction R01082 (CUC76_00330, CUC76_03270, CUC76_03435, fumC), as in step 9 of reaction sequence 4.
Step 8: (S)-Malate <=> Oxaloacetate. Reaction R00342 (CUC76_18090), as in step 10 of reaction sequence 4. Alternatively: Reaction R00361 (mqo), as in step 10 of reaction sequence 4.

Reaction sequence 91 (genes listed for only part of it):
Step 1: Xanthine <=> Urate. Reaction R02103 or R02107. No gene is listed for this step.
Step 2: Urate <=> 5-Hydroxyisourate. Urate + NADH + H+ + Oxygen <=> 5-Hydroxyisourate + NAD+ + H2O (R09514, EC 1.14.13.113). Catalysed by FAD-dependent urate hydroxylase: CUC76_02665.
Step 3: 5-Hydroxyisourate <=> 5-Hydroxy-2-oxo-4-ureido-2,5-dihydro-1H-imidazole-5-carboxylate. 5-Hydroxyisourate + H2O <=> 5-Hydroxy-2-oxo-4-ureido-2,5-dihydro-1H-imidazole-5-carboxylate (R06601, EC 3.5.2.17). Catalysed by 5-hydroxyisourate hydrolase: uraH (CUC76_02650), uraH (CUC76_09020).
Step 4: 5-Hydroxy-2-oxo-4-ureido-2,5-dihydro-1H-imidazole-5-carboxylate <=> (S)-Allantoin. 5-Hydroxy-2-oxo-4-ureido-2,5-dihydro-1H-imidazole-5-carboxylate <=> (S)-Allantoin + CO2 (R06604, EC 4.1.1.97). Catalysed by 2-oxo-4-hydroxy-4-carboxy-5-ureidoimidazoline decarboxylase: uraD (CUC76_02655).
Step 5: (S)-Allantoin <=> Allantoate. (S)-Allantoin + H2O <=> Allantoate (R02425, EC 3.5.2.5). Catalysed by allantoinase: CUC76_09135; allantoinase: CUC76_02195.
Step 6: Allantoate <=> Urea. Reaction R02422. No gene is listed for this step.

Reaction sequence 92 (genes listed for only part of it):
Step 1: UDP-glucose <=> UDP-glucuronate. Reaction R00286 (CUC76_23980), as in step 1 of reaction sequence 82.
Step 2: UDP-glucuronate <=> UDP-L-Ara4O. Reaction R07658. No gene is listed for this step.
Step 3: UDP-L-Ara4O <=> UDP-L-Ara4N. UDP-L-Ara4O + L-Glutamate <=> UDP-L-Ara4N + 2-Oxoglutarate (R07659, EC 2.6.1.87). Catalysed by UDP-4-amino-4-deoxy-L-arabinose-oxoglutarate aminotransferase: CUC76_16935.
Step 4: UDP-L-Ara4N <=> UDP-L-Ara4FN. Reaction R07660. No gene is listed for this step.
Step 5: UDP-L-Ara4FN <=> Undecaprenyl phosphate alpha-L-Ara4FN. UDP-L-Ara4FN + di-trans,poly-cis-Undecaprenyl phosphate <=> Undecaprenyl phosphate alpha-L-Ara4FN + UDP (R07661, EC 2.4.2.53). Catalysed by undecaprenyl-phosphate 4-deoxy-4-formamido-L-arabinose transferase: CUC76_16940.
Step 6: Undecaprenyl phosphate alpha-L-Ara4FN <=> Undecaprenyl phosphate alpha-L-Ara4N. Undecaprenyl phosphate alpha-L-Ara4FN + H2O <=> Undecaprenyl phosphate alpha-L-Ara4N + Formate (R07662, EC 3.5.1.-). Catalysed by undecaprenyl phosphate-alpha-L-ara4FN deformylase: CUC76_16950.

Reaction sequence 93 (genes listed for only part of it):
Step 1: D-Galacturonate <=> D-Tagaturonate (R01983, EC 5.3.1.12). Catalysed by glucuronate isomerase: CUC76_18660.
Step 2: D-Tagaturonate <=> D-Altronate. D-Altronate + NAD+ <=> D-Tagaturonate + NADH + H+ (R02555, EC 1.1.1.58). Catalysed by tagaturonate reductase: CUC76_02780.
Step 3: D-Altronate <=> 2-Dehydro-3-deoxy-D-gluconate. Reaction R01540. No gene is listed for this step.
Step 4: 2-Dehydro-3-deoxy-D-gluconate <=> 2-Dehydro-3-deoxy-6-phospho-D-gluconate. Reaction R01541 (CUC76_16585, CUC76_16785), as in step 4 of reaction sequence 42.
Step 5: 2-Dehydro-3-deoxy-6-phospho-D-gluconate <=> Pyruvate + D-Glyceraldehyde 3-phosphate. Reaction R05605 (CUC76_24705), as in step 5 of reaction sequence 42.

Reaction sequence 94 (genes listed for only part of it):
Step 1: L-Methionine <=> S-Adenosyl-L-methionine. Reaction R00177 (metK), as in step 1 of reaction sequence 8.
Step 2: S-Adenosyl-L-methionine <=> S-Adenosyl-L-homocysteine. Reaction R10404. No gene is listed for this step.
Step 3: S-Adenosyl-L-homocysteine <=> S-Ribosyl-L-homocysteine. S-Adenosyl-L-homocysteine + H2O <=> S-Ribosyl-L-homocysteine + Adenine (R00194, EC 3.2.2.9). Catalysed by adenosylhomocysteine nucleosidase: CUC76_10745.
Step 4: S-Ribosyl-L-homocysteine <=> L-Homocysteine. S-Ribosyl-L-homocysteine <=> (S)-4,5-Dihydroxypentane-2,3-dione + L-Homocysteine (R01291, EC 4.4.1.21). Catalysed by S-ribosylhomocysteine lyase: CUC76_21215.
Step 5: L-Homocysteine <=> L-Cystathionine. Reaction R10305. No gene is listed for this step.
Step 6: L-Cystathionine <=> L-Cysteine. L-Cystathionine + H2O <=> L-Cysteine + Ammonia + 2-Oxobutanoate (R01001, EC 4.4.1.1). Catalysed by cystathionine gamma-lyase: CUC76_19235.

Reaction sequence 95 (genes listed for only part of it):
Step 1: AMP <=> IMP. Reaction R00181. No gene is listed for this step.
Step 2: IMP <=> Inosine. IMP + H2O <=> Inosine + Orthophosphate (R01126, EC 3.1.3.5, 3.1.3.-). Catalysed by 5'-nucleotidase: CUC76_07900; 5'/3'-nucleotidase: CUC76_20730; 5'-nucleotidase / UDP-sugar diphosphatase: ushA (CUC76_09265); GMP/IMP 5'-nucleotidase: CUC76_17410.
Step 3: From the substrate of step 1: AMP <=> Adenosine. AMP + H2O <=> Adenosine + Orthophosphate (R00183, EC 3.1.3.5). Catalysed by 5'-nucleotidase: CUC76_07900; 5'/3'-nucleotidase: CUC76_20730; 5'-nucleotidase / UDP-sugar diphosphatase: ushA.
Step 4: Adenosine <=> Inosine. Adenosine + H2O <=> Inosine + Ammonia (R01560, EC 3.5.4.4). Catalysed by adenosine deaminase: CUC76_01315; purine-nucleoside/S-methyl-5'-thioadenosine phosphorylase / adenosine deaminase: CUC76_00415, CUC76_21795.
Step 5: Inosine <=> Hypoxanthine. Inosine + Orthophosphate <=> Hypoxanthine + alpha-D-Ribose 1-phosphate (R01863, EC 2.4.2.1). Catalysed by purine-nucleoside phosphorylase: deoD (CUC76_11780); purine-nucleoside/S-methyl-5'-thioadenosine phosphorylase / adenosine deaminase: CUC76_00415, CUC76_21795; purine/pyrimidine-nucleoside phosphorylase: CUC76_09915.
Step 6: Hypoxanthine <=> Xanthine. Reaction R01768 or R01769. No gene is listed for this step.
Step 7: Xanthine <=> Urate. Reaction R02103 or R02107. No gene is listed for this step.

Reaction sequence 96 (genes listed for only part of it):
Step 1: L-Glutamate <=> 4-Aminobutanoate. Reaction R00261. No gene is listed for this step.
Step 2: 4-Aminobutanoate <=> Succinate semialdehyde. 4-Aminobutanoate + 2-Oxoglutarate <=> Succinate semialdehyde + L-Glutamate (R01648, EC 2.6.1.19). Catalysed by 4-aminobutyrate aminotransferase: CUC76_17140; 4-aminobutyrate aminotransferase / (S)-3-amino-2-methylpropionate transaminase / 5-aminovalerate transaminase: CUC76_10320.
Step 3: Succinate semialdehyde <=> Succinate. Succinate semialdehyde + NAD+ + H2O <=> Succinate + NADH + H+ (R00713, EC 1.2.1.16, 1.2.1.24). Catalysed by succinate-semialdehyde dehydrogenase / glutarate-semialdehyde dehydrogenase: gabD, CUC76_10315, CUC76_12120; succinate-semialdehyde dehydrogenase: CUC76_02805. Alternatively: Succinate semialdehyde + NADP+ + H2O <=> Succinate + NADPH + H+ (R00714, EC 1.2.1.16, 1.2.1.79). Catalysed by succinate-semialdehyde dehydrogenase / glutarate-semialdehyde dehydrogenase: gabD, CUC76_10315, CUC76_12120; succinate-semialdehyde dehydrogenase: CUC76_02805.

Reaction sequence 97 (genes listed for only part of it):
Step 1: Tetrahydrofolate <=> 5,10-Methylenetetrahydrofolate. 5,10-Methylenetetrahydrofolate + Glycine + H2O <=> Tetrahydrofolate + L-Serine (R00945, EC 2.1.2.1). Catalysed by glycine hydroxymethyltransferase: CUC76_22015.
Step 2: 5,10-Methylenetetrahydrofolate <=> 5,10-Methenyltetrahydrofolate. 5,10-Methylenetetrahydrofolate + NADP+ <=> 5,10-Methenyltetrahydrofolate + NADPH (R01220, EC 1.5.1.5). Catalysed by methylenetetrahydrofolate dehydrogenase (NADP+) / methenyltetrahydrofolate cyclohydrolase: CUC76_09040.
Step 3: 5,10-Methenyltetrahydrofolate <=> 10-Formyltetrahydrofolate. 5,10-Methenyltetrahydrofolate + H2O <=> 10-Formyltetrahydrofolate + H+ (R01655, EC 3.5.4.9). Catalysed by methylenetetrahydrofolate dehydrogenase (NADP+) / methenyltetrahydrofolate cyclohydrolase: CUC76_09040.
Step 4: 10-Formyltetrahydrofolate <=> Tetrahydrofolate. Reaction R00943. No gene is listed for this step.

Reaction sequence 98 (genes listed for only part of it):
Step 1: L-Histidine <=> Urocanate. L-Histidine <=> Urocanate + Ammonia (R01168, EC 4.3.1.3). Catalysed by histidine ammonia-lyase: CUC76_04235, hutH (CUC76_07380).
Step 2: Urocanate <=> 4-Imidazolone-5-propanoate. 4-Imidazolone-5-propanoate <=> Urocanate + H2O (R02914, EC 4.2.1.49). Catalysed by urocanate hydratase: hutU (CUC76_07385).
Step 3: 4-Imidazolone-5-propanoate <=> N-Formimino-L-glutamate. Reaction R02288. No gene is listed for this step.
Step 4: N-Formimino-L-glutamate <=> N-Formyl-L-glutamate. Reaction R02286. No gene is listed for this step.
Step 5: N-Formyl-L-glutamate <=> L-Glutamate. Reaction R00525. No gene is listed for this step.
Alternative to steps 4-5: N-Formimino-L-glutamate <=> L-Glutamate. N-Formimino-L-glutamate + H2O <=> L-Glutamate + Formamide (R02285, EC 3.5.3.8). Catalysed by formiminoglutamase: CUC76_07395.

Reaction sequence 99 (genes listed for only part of it):
Step 1: Pyruvate <=> (R)-2-Methylmalate. Reaction R07399. No gene is listed for this step.
Step 2: (R)-2-Methylmalate <=> 2-Methylmaleate. (R)-2-Methylmalate <=> 2-Methylmaleate + H2O (R03896, EC 4.2.1.35). Catalysed by 3-isopropylmalate/(R)-2-methylmalate dehydratase large subunit: leuC; 3-isopropylmalate/(R)-2-methylmalate dehydratase small subunit: leuD.
Step 3: 2-Methylmaleate <=> D-erythro-3-Methylmalate. 2-Methylmaleate + H2O <=> D-erythro-3-Methylmalate (R03898, EC 4.2.1.35). Catalysed by 3-isopropylmalate/(R)-2-methylmalate dehydratase large subunit: leuC; 3-isopropylmalate/(R)-2-methylmalate dehydratase small subunit: leuD.
Step 4: D-erythro-3-Methylmalate <=> 2-Oxobutanoate. 2-Oxobutanoate + CO2 + NADH + H+ <=> D-erythro-3-Methylmalate + NAD+ (R00994, EC 1.1.1.85). Catalysed by 3-isopropylmalate dehydrogenase: leuB.

Reaction sequence 100 (genes listed for only part of it):
Step 1: GMP <=> Guanosine. GMP + H2O <=> Guanosine + Orthophosphate (R01227, EC 3.1.3.5, 3.1.3.-). Catalysed by 5'-nucleotidase: CUC76_07900; 5'/3'-nucleotidase: CUC76_20730; 5'-nucleotidase / UDP-sugar diphosphatase: ushA; GMP/IMP 5'-nucleotidase: CUC76_17410.
Step 2: Guanosine <=> Guanine. Guanosine + Orthophosphate <=> Guanine + alpha-D-Ribose 1-phosphate (R02147, EC 2.4.2.1). Catalysed by purine-nucleoside phosphorylase: deoD; purine-nucleoside/S-methyl-5'-thioadenosine phosphorylase / adenosine deaminase: CUC76_00415, CUC76_21795; purine/pyrimidine-nucleoside phosphorylase: CUC76_09915.
Step 3: Guanine <=> Xanthine. Guanine + H2O <=> Xanthine + Ammonia (R01676, EC 3.5.4.3). Catalysed by guanine deaminase: guaD (CUC76_02175), CUC76_22640.
Step 4: Xanthine <=> Urate. Reaction R02103 or R02107. No gene is listed for this step.

Reaction sequence 101 (genes listed for only part of it):
Step 1: Sedoheptulose 7-phosphate <=> D-glycero-alpha-D-manno-Heptose 7-phosphate (R09769, EC 5.3.1.28). Catalysed by D-sedoheptulose 7-phosphate isomerase: gmhA.
Step 2: D-glycero-alpha-D-manno-Heptose 7-phosphate <=> D-glycero-alpha-D-manno-Heptose 1,7-bisphosphate. Reaction R09770. No gene is listed for this step.
Step 3: D-glycero-alpha-D-manno-Heptose 1,7-bisphosphate <=> D-glycero-alpha-D-manno-Heptose 1-phosphate. D-glycero-alpha-D-manno-Heptose 1,7-bisphosphate + H2O <=> D-glycero-alpha-D-manno-Heptose 1-phosphate + Orthophosphate (R09771, EC 3.1.3.83). Catalysed by D-glycero-D-manno-heptose 1,7-bisphosphate phosphatase: CUC76_10540.
Step 4: D-glycero-alpha-D-manno-Heptose 1-phosphate <=> GDP-D-glycero-alpha-D-manno-heptose. Reaction R09772. No gene is listed for this step.

Name of this pathway: Metabolic pathways - Enterobacteriaceae bacterium S05
KEGG pathway ebu01100
